One subsystem of AGORA2 Streptococcus mutans TCI 173, a genome-scale metabolic model of Streptococcus mutans TCI 173, version 2.01: 24 reactions and 25 genes.

reaction | equation | compartment | EC | gene rule | PMID
homoserine O-trans-acetylase | Acetyl-CoA + L-homoserine <=> O-Acetyl-L-homoserine + Coenzyme A | cytosol | 2.3.1.31 | K97_RS0102955 | -
O-acetylhomoserine (thiol)-lyase | O-Acetyl-L-homoserine + Hydrogen sulfide => Acetate + proton + L-homocysteine | cytosol | 2.5.1.49 | K97_RS0105210 or WP_002264474.1 | -
O-Acetyl-L-homoserine acetate-lyase | O-Acetyl-L-homoserine + Reduced thioredoxin + thiosulfate(2-) <=> Acetate + proton + L-homocysteine + Sulfite + Oxidized thioredoxin | cytosol | 2.5.1.49 | K97_RS0105210 or WP_002264474.1 | -
cysteine synthase (Thiosulfate) | O-Acetyl-L-serine + Reduced thioredoxin + thiosulfate(2-) <=> Acetate + L-cysteine + proton + Sulfite + Oxidized thioredoxin | cytosol | 2.5.1.47 | K97_RS0102165 | -
Cysteine Desulfhydrase | L-cysteine + Water => Hydrogen sulfide + Ammonium + Pyruvate | cytosol | 4.4.1.1 | K97_RS0106500 or WP_032505897.1 | -
cysteine synthase | O-Acetyl-L-serine + Hydrogen sulfide => Acetate + L-cysteine + proton | cytosol | 2.5.1.47 | K97_RS0102165 | -
O-Acetyl-L-homoserine succinate-lyase (adding cysteine) | O-Acetyl-L-homoserine + L-cysteine => Acetate + L-cystathionine + proton | cytosol | 2.5.1.48 | K97_RS0107430 or WP_019805953.1 | -
cystathionine b-lyase | L-cystathionine + Water => L-homocysteine + Ammonium + Pyruvate | cytosol | 4.4.1.8 | K97_RS0106500 or WP_032505897.1 | -
homocysteine S-methyltransferase | S-Adenosyl-L-methionine + L-homocysteine => S-Adenosyl-L-homocysteine + proton + L-methionine | cytosol | 2.1.1.10 | K97_RS0104205 or WP_002262819.1 | -
Methyltransferase | 5 Methyltetrahydropteroyltri L glutamate + S-Adenosyl-L-homocysteine + proton <=> S-Adenosyl-L-methionine + Tetrahydropteroyltri L glutamate | cytosol | 2.1.1.- | K97_RS0103870 or K97_RS0106560 or WP_002267760.1 | -
S-adenosyl-L-methionine:S-adenosyl-L-methionine 3-amino-3-carboxypropyltransferase | 3 S-Adenosyl-L-methionine <=> 3 5-Methylthioadenosine + 4 proton + Nicotianamine | cytosol | - | K97_RS0102165 | -
S-adenosylhomocysteine nucleosidase reversible | S-Adenosyl-L-homocysteine + Water <=> Adenine + S-Ribosyl-L-homocysteine | cytosol | 3.2.2.9 | K97_RS0107220 and K97_RS0107220 | -
S-ribosylhomocysteine cleavage enzyme | S-Ribosyl-L-homocysteine => 4,5-dihydroxy-2,3-pentanedione + L-homocysteine | cytosol | 4.4.1.21 | K97_RS0102070 or WP_002278778.1 | -
Homocysteine Methyltransferase | L-homocysteine + S-Methyl-L-methionine => proton + 2 L-methionine | cytosol | 2.1.1.10 | WP_002262819.1 or K97_RS0104205 | -
Methionine Adenosyltransferase | ATP + Water + L-methionine => S-Adenosyl-L-methionine + hydrogenphosphate + Diphosphate | cytosol | 2.5.1.6 | K97_RS0106955 | -
L-methionine-S-oxide reductase, reversible | L-Methionine Sulfoxide + Reduced thioredoxin <=> Water + L-methionine + Oxidized thioredoxin | cytosol | 1.8.4.13, 1.8.4.14 | K97_RS0107175 | -
5 methyltetrahydropteroyltriglutamate homocysteine S methyltransferase | 5 Methyltetrahydropteroyltri L glutamate + L-homocysteine => L-methionine + Tetrahydropteroyltri L glutamate | cytosol | 2.1.1.14 | WP_002267760.1 or K97_RS0103870 or K97_RS0106560 | -
3-sulfolactate bisulfite-lyase | 3-Sulfolactate <=> proton + Pyruvate + Sulfite | cytosol | - | K97_RS0107085 or WP_002262786.1 | -
O-succinylhomoserine lyase reversible | L-cysteine + O-Succinyl-L-homoserine <=> L-cystathionine + proton + Succinate | cytosol | 4.2.99.9 | WP_019805953.1 or K97_RS0107430 | -
O-succinylhomoserine lyase (H2S), irreversible | Hydrogen sulfide + O-Succinyl-L-homoserine => proton + L-homocysteine + Succinate | cytosol | 4.2.99.9 | K97_RS0105210 | -
homoserine O-succinyltransferase | L-homoserine + Succinyl-CoA => Coenzyme A + O-Succinyl-L-homoserine | cytosol | 2.3.1.46 | metA or K97_RS0106455 | -
O-succinylhomoserine lyase (elimination) | Water + O-Succinyl-L-homoserine => 2-Oxobutanoate + proton + Ammonium + Succinate | cytosol | - | K97_RS0107430 or WP_019805953.1 | -
3-Mercaptolactate:NAD+ Oxidoreductase | 3-Mercaptolactate + Nicotinamide adenine dinucleotide <=> proton + 3-mercaptopyruvate + Nicotinamide adenine dinucleotide - reduced | cytosol | 1.1.1.27 | K97_RS0104945 or I6L88_RS03870 | -
Serine acetyltransferase (EC 2.3.1.30) | Acetyl-CoA + L-serine => O-Acetyl-L-serine + Coenzyme A | cytosol | 2.3.1.30 | K97_RS0100705 | -

Subsystem: Methionine and cysteine metabolism